Peptide metabolism in Lactobacillus iners 7 1 47FAA
Subsystem of AGORA2 Lactobacillus iners 7 1 47FAA, a genome-scale metabolic model of Lactobacillus iners 7 1 47FAA, version 2.01. It holds 18 reactions and 2 genes.
Reactions are grouped by the subsystem they have in other AGORA2 strains.

1. Hydrolysis of L-alanyl-L-aspartate, EC 3.4.11.23
   L-alanyl-L-aspartate + H2O <=> L-alanine + L-aspartate  (cytoplasm)
   Genes: HMPREF1027_RS01125 or HMPREF1027_RS04880

2. Hydrolysis of L-alanyl-L-glutamine, EC 3.4.11.23
   L-alanyl-L-glutamine + H2O <=> L-alanine + L-glutamine  (cytoplasm)
   Genes: HMPREF1027_RS01125 or HMPREF1027_RS04880

3. Hydrolysis of L-alanyl-L-glutamate, EC 3.4.11.23
   L-alanyl-L-glutamate + H2O <=> L-alanine + L-glutamate  (cytoplasm)
   Genes: HMPREF1027_RS01125 or HMPREF1027_RS04880

4. Hydrolysis of L-alanylglycine, EC 3.4.11.23
   L-alanylglycine + H2O <=> L-alanine + Glycine  (cytoplasm)
   Genes: HMPREF1027_RS01125 or HMPREF1027_RS04880

5. Hydrolysis of L-alanyl-L-histidine, EC 3.4.11.23
   L-alanyl-L-histidine + H2O <=> L-alanine + L-histidine  (cytoplasm)
   Genes: HMPREF1027_RS01125 or HMPREF1027_RS04880

6. Hydrolysis of L-alanyl-L-leucine, EC 3.4.11.23
   L-alanyl-L-leucine + H2O <=> L-alanine + L-leucine  (cytoplasm)
   Genes: HMPREF1027_RS01125 or HMPREF1027_RS04880

7. Hydrolysis of L-alanyl-L-threonine, EC 3.4.11.23
   L-alanyl-L-threonine + H2O <=> L-alanine + L-threonine  (cytoplasm)
   Genes: HMPREF1027_RS01125 or HMPREF1027_RS04880

8. Hydrolysis of L-methionyl-L-alanine, EC 3.4.11.23
   H2O + L-methionyl-L-alanine <=> L-alanine + L-methionine  (cytoplasm)
   Genes: HMPREF1027_RS01125 or HMPREF1027_RS04880

9. Hydrolysis of Glycyl-L-methionine, EC 3.4.11.23
   Glycyl-L-methionine + H2O <=> Glycine + L-methionine  (cytoplasm)
   Genes: HMPREF1027_RS01125 or HMPREF1027_RS04880

10. Hydrolysis of Glycyl-L-asparagine, EC 3.4.11.23
   Glycyl-L-asparagine + H2O <=> L-asparagine + Glycine  (cytoplasm)
   Genes: HMPREF1027_RS01125 or HMPREF1027_RS04880

11. Hydrolysis of Glycyl-L-aspartate, EC 3.4.11.23
   Glycyl-L-aspartate + H2O <=> L-aspartate + Glycine  (cytoplasm)
   Genes: HMPREF1027_RS01125 or HMPREF1027_RS04880

12. Hydrolysis of Glycyl-L-glutamine, EC 3.4.11.23
   Glycyl-L-glutamine + H2O <=> L-glutamine + Glycine  (cytoplasm)
   Genes: HMPREF1027_RS01125 or HMPREF1027_RS04880

13. Hydrolysis of Glycyl-L-glutamate, EC 3.4.11.23
   Glycyl-L-glutamate + H2O <=> L-glutamate + Glycine  (cytoplasm)
   Genes: HMPREF1027_RS01125 or HMPREF1027_RS04880

14. Hydrolysis of Glycylleucine, EC 3.4.11.2
   Glycylleucine + H2O <=> Glycine + L-leucine  (cytoplasm)
   Genes: HMPREF1027_RS01125 or HMPREF1027_RS04880

15. Hydrolysis of Glycylphenylalanine, EC 3.4.11.2
   Glycylphenylalanine + H2O <=> Glycine + L-phenylalanine  (cytoplasm)
   Genes: HMPREF1027_RS01125 or HMPREF1027_RS04880

16. Hydrolysis of Prolylglycine, EC 3.4.13.18
   Glycylproline + H2O <=> Glycine + L-proline  (cytoplasm)
   Genes: HMPREF1027_RS01125 or HMPREF1027_RS04880

17. Hydrolysis of Glycyl-L-tyrosine, EC 3.4.11.23
   Glycyl-L-tyrosine + H2O <=> Glycine + L-tyrosine  (cytoplasm)
   Genes: HMPREF1027_RS01125 or HMPREF1027_RS04880

18. Gly-Cys aminopeptidase
   Gly-Cys + H2O => L-cysteine + Glycine  (cytoplasm)
   Genes: HMPREF1027_RS01125 or HMPREF1027_RS04880

Genes: HMPREF1027_RS01125, HMPREF1027_RS04880